AGORA2 Streptococcus agalactiae ZQ0910: Transport, extracellular (part 3 of 3)
Organism: Streptococcus agalactiae ZQ0910
466 reactions and 131 genes.

306. Transport of Ammonium ion (NH4tb), EC 3.2.1.18
   Ammonium [extracellular space] <-> Ammonium [cytosol]

307. transport of D-Glucuronate Nisoldipine (M5) Glucuronide (NSLDP_M5_GLCt)
   Nisoldipine (M5) Glucuronide [extracellular space] -> Nisoldipine (M5) Glucuronide [cytosol]
   Genes: 1156939.3.1315_58.peg

308. beta-glucuronidase reaction product export Nisoldipine (M5) (NSLDP_M5te)
   Nisoldipine (M5) [cytosol] -> Nisoldipine (M5) [extracellular space]

309. transport of D-Glucuronate Norverapamil Glucuronide (NVERP_GLCt)
   Norverapamil Glucuronide [extracellular space] -> Norverapamil Glucuronide [cytosol]
   Genes: 1156939.3.1315_58.peg

310. beta-glucuronidase reaction product export Norverapamil (NVERPte)
   Norverapamil [cytosol] -> Norverapamil [extracellular space]

311. transport of D-Glucuronate N-Hydroxylated Phenacetin Glucuronide (N_OH_PHTN_GLCt)
   N-Hydroxylated Phenacetin Glucuronide [extracellular space] -> N-Hydroxylated Phenacetin Glucuronide [cytosol]
   Genes: 1156939.3.1315_58.peg

312. beta-glucuronidase reaction product export N-Hydroxylated Phenacetin (N_OH_PHTNte)
   N-Hydroxylated Phenacetin [cytosol] -> N-Hydroxylated Phenacetin [extracellular space]

313. O2 transport in via diffusion (O2t5i)
   O2 [extracellular space] -> O2 [cytosol]

314. transport of D-Glucuronate O-Desmethylepigalantamine Glucuronide (ODSM_EGLTMN_GLCt)
   O-Desmethylepigalantamine Glucuronide [extracellular space] -> O-Desmethylepigalantamine Glucuronide [cytosol]
   Genes: 1156939.3.1315_58.peg

315. beta-glucuronidase reaction product export O-Desmethylepigalantamine (ODSM_EGLTMNte)
   O-Desmethylepigalantamine [cytosol] -> O-Desmethylepigalantamine [extracellular space]

316. transport of D-Glucuronate O-Desmethylgalantamine Glucuronide (ODSM_GLTMN_GLCt)
   O-Desmethylgalantamine Glucuronide [extracellular space] -> O-Desmethylgalantamine Glucuronide [cytosol]
   Genes: 1156939.3.1315_58.peg

317. beta-glucuronidase reaction product export O-Desmethylgalantamine (ODSM_GLTMNte)
   O-Desmethylgalantamine [cytosol] -> O-Desmethylgalantamine [extracellular space]

318. transport of D-Glucuronate Etravarine Monohydroxylated Glucuronide (M7) (OH_ETR_GLCt)
   Etravarine Monohydroxylated Glucuronide (M7) [extracellular space] -> Etravarine Monohydroxylated Glucuronide (M7) [cytosol]
   Genes: 1156939.3.1315_58.peg

319. beta-glucuronidase reaction product export Etravarine Monohydroxylated (M1  M2  M3) (OH_ETRte)
   Etravarine Monohydroxylated (M1, M2, M3) [cytosol] -> Etravarine Monohydroxylated (M1, M2, M3) [extracellular space]

320. transport of D-Glucuronate Phenobarbital O-Glucuronide (OH_PBL_GLCt)
   Phenobarbital O-Glucuronide [extracellular space] -> Phenobarbital O-Glucuronide [cytosol]
   Genes: 1156939.3.1315_58.peg

321. beta-glucuronidase reaction product export P-Hydroxyphenobarbital (OH_PBLte)
   P-Hydroxyphenobarbital [cytosol] -> P-Hydroxyphenobarbital [extracellular space]

322. L-phenylalanine reversible transport via proton symport (PHEt2r)
   H+ [extracellular space] + L-phenylalanine [extracellular space] <-> H+ [cytosol] + L-phenylalanine [cytosol]

323. transport of D-Glucuronate 3-(3-hydroxyphenyl)propionate glucuronide (PHPPA_GLCt)
   3-(3-Hydroxyphenyl)Propionate Glucuronide [extracellular space] -> 3-(3-Hydroxyphenyl)Propionate Glucuronide [cytosol]
   Genes: 1156939.3.1315_58.peg

324. beta-glucuronidase reaction product export 3-(3-hydroxyphenyl)propionate (PHPPAte)
   p-hydroxyphenylpropionic acid [cytosol] -> p-hydroxyphenylpropionic acid [extracellular space]

325. transport of D-Glucuronate Phenacetin Glucuronide (PHTN_GLCt)
   Phenacetin Glucuronide [extracellular space] -> Phenacetin Glucuronide [cytosol]
   Genes: 1156939.3.1315_58.peg

326. phosphate transport via ABC system (PIabc), EC 3.6.3.27
   ATP [cytosol] + H2O [cytosol] + phosphate [extracellular space] -> ADP [cytosol] + H+ [cytosol] + 2 phosphate [cytosol]
   Genes: (WY5_RS119265 or WY5_RS115185) and (WY5_RS119270 or WY5_RS115190) and (WY5_RS115170 or WY5_RS119255 or WY5_RS115175) and (WY5_RS115180 or WY5_RS119260)

327. Pantothenate transport via ECF transporter (PNTOabc)
   ATP [cytosol] + H2O [cytosol] + (R)-Pantothenate [extracellular space] -> ADP [cytosol] + H+ [cytosol] + phosphate [cytosol] + (R)-Pantothenate [cytosol]

328. transport of D-Glucuronate Probenecid Acyl Beta-D-Glucuronide (PROB_GLCt)
   Probenecid Acyl Beta-D-Glucuronide [extracellular space] -> Probenecid Acyl Beta-D-Glucuronide [cytosol]
   Genes: 1156939.3.1315_58.peg

329. beta-glucuronidase reaction product export Probenecid (PROBte)
   Probenecid [cytosol] -> Probenecid [extracellular space]

330. transport of D-Glucuronate Prontosil Glucuronide (PRONT_GLCt)
   Prontosil Glucuronide [extracellular space] -> Prontosil Glucuronide [cytosol]
   Genes: 1156939.3.1315_58.peg

331. beta-glucuronidase reaction product export Prontosil (PRONTte)
   Prontosil [cytosol] -> Prontosil [extracellular space]

332. transport of D-Glucuronate Propranolol Glucuronide (PROPL_GLCt)
   Propranolol Glucuronide [extracellular space] -> Propranolol Glucuronide [cytosol]
   Genes: 1156939.3.1315_58.peg

333. beta-glucuronidase reaction product export Propranolol (PROPLte)
   Propranolol [cytosol] -> Propranolol [extracellular space]

334. L-proline transport via ABC system (PROabc)
   ATP [cytosol] + H2O [cytosol] + L-proline [extracellular space] -> ADP [cytosol] + H+ [cytosol] + phosphate [cytosol] + L-proline [cytosol]
   Genes: WY5_RS119915 or WY5_RS119920

335. transport of D-Glucuronate Paroxetine Mii Glucuronide (PRX_MII_GLCt)
   Paroxetine Mii Glucuronide [extracellular space] -> Paroxetine Mii Glucuronide [cytosol]
   Genes: 1156939.3.1315_58.peg

336. beta-glucuronidase reaction product export Paroxetine Mii (PRX_MIIte)
   Paroxetine Mii [cytosol] -> Paroxetine Mii [extracellular space]

337. transport of D-Glucuronate Paroxetine Mi Glucuronide (PRX_MI_GLCt)
   Paroxetine Mi Glucuronide [extracellular space] -> Paroxetine Mi Glucuronide [cytosol]
   Genes: 1156939.3.1315_58.peg

338. beta-glucuronidase reaction product export Paroxetine Mi (PRX_MIte)
   Paroxetine Mi [cytosol] -> Paroxetine Mi [extracellular space]

339. Putrescine-ABC transport (PTRCabc), EC 3.6.3.31
   ATP [cytosol] + H2O [cytosol] + Putrescine [extracellular space] -> ADP [cytosol] + H+ [cytosol] + phosphate [cytosol] + Putrescine [cytosol]
   Genes: unknown genes and WY5_RS115705 and WY5_RS115715 and WY5_RS115720 and WY5_RS115710 and unknown gene

340. transport of D-Glucuronate pitavastatin-glucuronide (PTVSTGLUCt)
   pitavastatin-glucuronide [extracellular space] -> pitavastatin-glucuronide [cytosol]
   Genes: 1156939.3.1315_58.peg

341. beta-glucuronidase reaction product export pitavastatin (PTVSTte)
   pitavastatin [cytosol] -> pitavastatin [extracellular space]

342. transport of D-Glucuronate pravastatin glucuronide (PVSGLUCt)
   pravastatin glucuronide [extracellular space] -> pravastatin glucuronide [cytosol]
   Genes: 1156939.3.1315_58.peg

343. beta-glucuronidase reaction product export pravastatin (PVSte)
   pravastatin [cytosol] -> pravastatin [extracellular space]

344. Ubiquinone-8 uptake via ABC transporter (Q8abc)
   ATP [cytosol] + H2O [cytosol] + Ubiquinone-8 [extracellular space] -> ADP [cytosol] + H+ [cytosol] + phosphate [cytosol] + Ubiquinone-8 [cytosol]

345. transport of D-Glucuronate Lactam N-Glucuronide Of R406 (R406_GLCt)
   Lactam N-Glucuronide Of R406 [extracellular space] -> Lactam N-Glucuronide Of R406 [cytosol]
   Genes: 1156939.3.1315_58.peg

346. beta-glucuronidase reaction product export R406 (R406te)
   R406 [cytosol] -> R406 [extracellular space]

347. transport of D-Glucuronate Glucuronide R529 (R529_GLCt)
   Glucuronide R529 [extracellular space] -> Glucuronide R529 [cytosol]
   Genes: 1156939.3.1315_58.peg

348. beta-glucuronidase reaction product export R529 (R529te)
   R529 [cytosol] -> R529 [extracellular space]

349. Transport of regorafenib-glucuronide (REGFNB_GLCt)
   regorafenib-N-ß-glucuronide [extracellular space] -> regorafenib-N-ß-glucuronide [cytosol]
   Genes: 1156939.3.1315_58.peg

350. beta-glucuronidase reaction product export regorafenib (REGFNBte)
   Regorafenib [cytosol] -> Regorafenib [extracellular space]

351. transport of D-Glucuronate Repaglinide Acyl-Beta-D-Glucuronide (REP_GLCt)
   Repaglinide Acyl-Beta-D-Glucuronide [extracellular space] -> Repaglinide Acyl-Beta-D-Glucuronide [cytosol]
   Genes: 1156939.3.1315_58.peg

352. beta-glucuronidase reaction product export Repaglinide (REPte)
   Repaglinide [cytosol] -> Repaglinide [extracellular space]

353. riboflavin transport in via proton symport reversible (RIBFLVt2r)
   H+ [extracellular space] + Riboflavin [extracellular space] <-> H+ [cytosol] + Riboflavin [cytosol]
   Genes: WY5_RS116845

354. transport of D-Glucuronate SKF 104557 Carbamyl Glucuronide (RPN_104557_CB_GLCt)
   SKF 104557 Carbamyl Glucuronide [extracellular space] -> SKF 104557 Carbamyl Glucuronide [cytosol]
   Genes: 1156939.3.1315_58.peg

355. beta-glucuronidase reaction product export SKF 104557  (N-Despropyl Ropinirole) (RPN_104557te)
   SKF 104557 (N-Despropyl Ropinirole) [cytosol] -> SKF 104557 (N-Despropyl Ropinirole) [extracellular space]

356. transport of D-Glucuronate SKF 96990 Glucuronide (RPN_96990_GLCt)
   SKF 96990 Glucuronide [extracellular space] -> SKF 96990 Glucuronide [cytosol]
   Genes: 1156939.3.1315_58.peg

357. beta-glucuronidase reaction product export SKF 96990 (RPN_96990te)
   SKF 96990 [cytosol] -> SKF 96990 [extracellular space]

358. transport of D-Glucuronate SKF 89124 Glucuronide (RPN_OH_GLCt)
   SKF 89124 Glucuronide [extracellular space] -> SKF 89124 Glucuronide [cytosol]
   Genes: 1156939.3.1315_58.peg

359. beta-glucuronidase reaction product export Hydroxy Ropinirole (RPN_OHte)
   Hydroxy Ropinirole [cytosol] -> Hydroxy Ropinirole [extracellular space]

360. transport of D-Glucuronate rosuvastatin-glucuronide (RSVGLUCt)
   rosuvastatin-glucuronide [extracellular space] -> rosuvastatin-glucuronide [cytosol]
   Genes: 1156939.3.1315_58.peg

361. beta-glucuronidase reaction product export rosuvastatin (RSVte)
   rosuvastatin [cytosol] -> rosuvastatin [extracellular space]

362. transport of D-Glucuronate R-6-Hydroxywarfarin Glucuronate (R_6OH_WARF_GLCt)
   R-6-Hydroxywarfarin Glucuronate [extracellular space] -> R-6-Hydroxywarfarin Glucuronate [cytosol]
   Genes: 1156939.3.1315_58.peg

363. beta-glucuronidase reaction product export R-6-Hydroxywarfarin (R_6OH_WARFte)
   R-6-Hydroxywarfarin [cytosol] -> R-6-Hydroxywarfarin [extracellular space]

364. transport of D-Glucuronate R-7-Hydroxy Warfarin Glucuronate (R_7OH_WARF_GLCt)
   R-7-Hydroxy Warfarin Glucuronate [extracellular space] -> R-7-Hydroxy Warfarin Glucuronate [cytosol]
   Genes: 1156939.3.1315_58.peg

365. beta-glucuronidase reaction product export R-7-Hydroxywarfarin (R_7OH_WARFte)
   R-7-Hydroxywarfarin [cytosol] -> R-7-Hydroxywarfarin [extracellular space]

366. transport of D-Glucuronate R-8-Hydroxywarfarin Glucuronate (R_8OH_WARF_GLCt)
   R-8-Hydroxywarfarin Glucuronate [extracellular space] -> R-8-Hydroxywarfarin Glucuronate [cytosol]
   Genes: 1156939.3.1315_58.peg

367. beta-glucuronidase reaction product export R-8-Hydroxywarfarin (R_8OH_WARFte)
   R-8-Hydroxywarfarin [cytosol] -> R-8-Hydroxywarfarin [extracellular space]

368. salicin transport via PEP:Pyr PTS (SALCpts)
   Phosphoenolpyruvate [cytosol] + Salicin [extracellular space] -> Pyruvate [cytosol] + Salicin 6-phosphate [cytosol]
   Genes: (WY5_RS01000000120320 or WY5_RS01000000120325 or WY5_RS112425) and (WY5_RS112425 or WY5_RS01000000120325 or WY5_RS01000000120320) and WY5_RS114495 and (WY5_RS112425 or WY5_RS01000000120320 or WY5_RS01000000120325) and unknown gene

369. D sorbitol transport via PEPPyr PTS (SBTpts)
   Phosphoenolpyruvate [cytosol] + D-glucitol [extracellular space] -> Pyruvate [cytosol] + D-Sorbitol 6-phosphate [cytosol]
   Genes: unknown genes and WY5_RS114495

370. beta-glucuronidase reaction product export Sb-611855 (Intermediate Of M3) (SB_611855te)
   Sb-611855 (Intermediate Of M3) [cytosol] -> Sb-611855 (Intermediate Of M3) [extracellular space]

371. beta-glucuronidase reaction product export Sb_Y (Intermediate Of M4) (SB_Yte)
   Sb_Y (Intermediate Of M4) [cytosol] -> Sb_Y (Intermediate Of M4) [extracellular space]

372. transport of D-Glucuronate SCH 488128 (SCH_488128t)
   SCH 488128 [extracellular space] -> SCH 488128 [cytosol]
   Genes: 1156939.3.1315_58.peg

373. transport of D-Glucuronate SCH 57871 Glucuronide (SCH_57871_GLCt)
   SCH 57871 Glucuronide [extracellular space] -> SCH 57871 Glucuronide [cytosol]
   Genes: 1156939.3.1315_58.peg

374. beta-glucuronidase reaction product export SCH 57871 (SCH_57871te)
   SCH 57871 [cytosol] -> SCH 57871 [extracellular space]

375. L-serine reversible transport via proton symport (SERt2r)
   H+ [extracellular space] + L-serine [extracellular space] <-> H+ [cytosol] + L-serine [cytosol]

376. transport of D-Glucuronate Nw 1689 Acyl Glucuronide (SFND_1689_GLCt)
   Nw 1689 Acyl Glucuronide [extracellular space] -> Nw 1689 Acyl Glucuronide [cytosol]
   Genes: 1156939.3.1315_58.peg

377. beta-glucuronidase reaction product export Nw 1689 (N-Dealkylated Safinamide) (SFND_1689te)
   Nw 1689 (N-Dealkylated Safinamide) [cytosol] -> Nw 1689 (N-Dealkylated Safinamide) [extracellular space]

378. transport of D-Glucuronate Sulfathiazole Glucuronide (SFTZ_GLCt)
   Sulfathiazole Glucuronide [extracellular space] -> Sulfathiazole Glucuronide [cytosol]
   Genes: 1156939.3.1315_58.peg

379. beta-glucuronidase reaction product export Sulfathiazole (SFTZte)
   Sulfathiazole [cytosol] -> Sulfathiazole [extracellular space]

380. transport of D-Glucuronate simvastatin-acyl-glucuronide (SIMVGLUCt)
   simvastatin-acyl-glucuronide [extracellular space] -> simvastatin-acyl-glucuronide [cytosol]
   Genes: 1156939.3.1315_58.peg

381. transport of D-Glucuronate 2-Sulfamoylacetylphenol Glucuronide (SMAP_GLCt)
   2-Sulfamoylacetylphenol Glucuronide [extracellular space] -> 2-Sulfamoylacetylphenol Glucuronide [cytosol]
   Genes: 1156939.3.1315_58.peg

382. beta-glucuronidase reaction product export 2-Sulfamoylacetylphenol (SMAPte)
   2-Sulfamoylacetylphenol [cytosol] -> 2-Sulfamoylacetylphenol [extracellular space]

383. beta-glucuronidase reaction product export simvastatin dihydroxy acid form (SMVACIDte)
   simvastatin dihydroxy acid form [cytosol] -> simvastatin dihydroxy acid form [extracellular space]

384. transport of D-Glucuronate SN38 glucuronide (SN38Gt)
   SN38 glucuronide [extracellular space] -> SN38 glucuronide [cytosol]
   Genes: 1156939.3.1315_58.peg

385. beta-glucuronidase reaction product export SN-38 (active metabolite of irinotecan) (SN38te)
   SN-38 [cytosol] -> SN-38 [extracellular space]

386. sulfate transport in via proton symport (SO4t2)
   H+ [extracellular space] + sulfate [extracellular space] <-> H+ [cytosol] + sulfate [cytosol]

387. spermidine transport via ABC system (SPMDabc), EC 3.6.3.31
   ATP [cytosol] + H2O [cytosol] + Spermidine [extracellular space] -> ADP [cytosol] + H+ [cytosol] + phosphate [cytosol] + Spermidine [cytosol]
   Genes: WY5_RS115715 and WY5_RS115705 and unknown genes and WY5_RS115710 and WY5_RS115720 and unknown gene

388. transport of D-Glucuronate Sulfinpyrazone Glucuronide (SPZ_GLCt)
   Sulfinpyrazone Glucuronide [extracellular space] -> Sulfinpyrazone Glucuronide [cytosol]
   Genes: 1156939.3.1315_58.peg

389. transport of D-Glucuronate Sulfinpyrazone Sulfone Glucuronide (SPZ_SFN_GLCt)
   Sulfinpyrazone Sulfone Glucuronide [extracellular space] -> Sulfinpyrazone Sulfone Glucuronide [cytosol]
   Genes: 1156939.3.1315_58.peg

390. beta-glucuronidase reaction product export Sulfinpyrazone Sulfone (SPZ_SFNte)
   Sulfinpyrazone Sulfone [cytosol] -> Sulfinpyrazone Sulfone [extracellular space]

391. beta-glucuronidase reaction product export Sulfinpyrazone (SPZte)
   Sulfinpyrazone [cytosol] -> Sulfinpyrazone [extracellular space]

392. transport of D-Glucuronate Sitagliptin M3 (Ether Glucuronide Conjugate Of A Hydroxylated Derivative) (STG_M3t)
   Sitagliptin M3 (Ether Glucuronide Conjugate Of A Hydroxylated Derivative) [extracellular space] -> Sitagliptin M3 (Ether Glucuronide Conjugate Of A Hydroxylated Derivative) [cytosol]
   Genes: 1156939.3.1315_58.peg

393. transport of D-Glucuronate Sitagliptin M4 (N-Carbomyl Glucuronide Conjugate) (STG_M4t)
   Sitagliptin M4 (N-Carbomyl Glucuronide Conjugate) [extracellular space] -> Sitagliptin M4 (N-Carbomyl Glucuronide Conjugate) [cytosol]
   Genes: 1156939.3.1315_58.peg

394. beta-glucuronidase reaction product export Sitagliptin (STGte)
   Sitagliptin [cytosol] -> Sitagliptin [extracellular space]

395. Succinate transport via diffusion (SUCCt)
   Succinate [cytosol] <-> Succinate [extracellular space]

396. sucrose transport via PEP:Pyr PTS (SUCpts), EC 2.7.1.69
   Phosphoenolpyruvate [cytosol] + Sucrose [extracellular space] -> Pyruvate [cytosol] + Sucrose 6-phosphate [cytosol]
   Genes: WY5_RS118175 and WY5_RS114495 and WY5_RS118175 and unknown gene

397. transport of D-Glucuronate S-4-Hydroxywarfarin Glucuronate (S_4OH_WARF_GLCt)
   S-4-Hydroxywarfarin Glucuronate [extracellular space] -> S-4-Hydroxywarfarin Glucuronate [cytosol]
   Genes: 1156939.3.1315_58.peg

398. beta-glucuronidase reaction product export S-4-Hydroxywarfarin (S_4OH_WARFte)
   S-4-Hydroxywarfarin [cytosol] -> S-4-Hydroxywarfarin [extracellular space]

399. transport of D-Glucuronate S-6-Hydroxywarfarin Glucuronate (S_6OH_WARF_GLCt)
   S-6-Hydroxywarfarin Glucuronate [extracellular space] -> S-6-Hydroxywarfarin Glucuronate [cytosol]
   Genes: 1156939.3.1315_58.peg

400. beta-glucuronidase reaction product export S-6-Hydroxywarfarin (S_6OH_WARFte)
   S-6-Hydroxywarfarin [cytosol] -> S-6-Hydroxywarfarin [extracellular space]

401. transport of D-Glucuronate N-(2-Methyl-3-Chlorophenyl)-Anthranilic Acid (TATt)
   N-(2-Methyl-3-Chlorophenyl)-Anthranilic Acid [extracellular space] -> N-(2-Methyl-3-Chlorophenyl)-Anthranilic Acid [cytosol]
   Genes: 1156939.3.1315_58.peg

402. transport of D-Glucuronate Troglitazone Glucuronide (TGZ_GLCt)
   Troglitazone Glucuronide [extracellular space] -> Troglitazone Glucuronide [cytosol]
   Genes: 1156939.3.1315_58.peg

403. beta-glucuronidase reaction product export Troglitazone (TGZte)
   Troglitazone [cytosol] -> Troglitazone [extracellular space]

404. thiamine transport via ABC system (THMabc)
   ATP [cytosol] + H2O [cytosol] + Thiamin [extracellular space] -> ADP [cytosol] + H+ [cytosol] + phosphate [cytosol] + Thiamin [cytosol]
   Genes: 1156939.3.1194.peg

405. L-threonine reversible transport via proton symport (THRt2r)
   H+ [extracellular space] + L-threonine [extracellular space] <-> H+ [cytosol] + L-threonine [cytosol]

406. beta-glucuronidase reaction product export thiomethyl-sulphoxide-conjugate-acetaminophen (THSACMPte)
   thiomethyl-sulphoxide-conjugate-acetaminophen [cytosol] -> thiomethyl-sulphoxide-conjugate-acetaminophen [extracellular space]

407. beta-glucuronidase reaction product export Tolfenamic Acid 1A (TLF_A_1Ate)
   Tolfenamic Acid 1A [cytosol] -> Tolfenamic Acid 1A [extracellular space]

408. beta-glucuronidase reaction product export Tolfenamic Acid 1B (TLF_A_1Bte)
   Tolfenamic Acid 1B [cytosol] -> Tolfenamic Acid 1B [extracellular space]

409. beta-glucuronidase reaction product export Tolfenamic Acid 1X (TLF_A_1Xte)
   Tolfenamic Acid 1X [cytosol] -> Tolfenamic Acid 1X [extracellular space]

410. beta-glucuronidase reaction product export Tolfenamic Acid 2A (TLF_A_2Ate)
   Tolfenamic Acid 2A [cytosol] -> Tolfenamic Acid 2A [extracellular space]

411. beta-glucuronidase reaction product export Tolfenamic Acid 2 (TLF_A_2te)
   Tolfenamic Acid 2 [cytosol] -> Tolfenamic Acid 2 [extracellular space]

412. beta-glucuronidase reaction product export Tolfenamic Acid 3 (TLF_A_3te)
   Tolfenamic Acid 3 [cytosol] -> Tolfenamic Acid 3 [extracellular space]

413. beta-glucuronidase reaction product export Tolfenamic Acid 4 (TLF_A_4te)
   Tolfenamic Acid 4 [cytosol] -> Tolfenamic Acid 4 [extracellular space]

414. transport of D-Glucuronate N-(2-Hydroxymethyl-3-Chlorophenyl)-Anthranilic Acid (TLF_A_M1t)
   N-(2-Hydroxymethyl-3-Chlorophenyl)-Anthranilic Acid [extracellular space] -> N-(2-Hydroxymethyl-3-Chlorophenyl)-Anthranilic Acid [cytosol]
   Genes: 1156939.3.1315_58.peg

415. transport of D-Glucuronate N-(2-Hydroxymethyl-3-Chloro-4-Hydroxyphenyl)-Anthranilic Acid (TLF_A_M2t)
   N-(2-Hydroxymethyl-3-Chloro-4-Hydroxyphenyl)-Anthranilic Acid [extracellular space] -> N-(2-Hydroxymethyl-3-Chloro-4-Hydroxyphenyl)-Anthranilic Acid [cytosol]
   Genes: 1156939.3.1315_58.peg

416. transport of D-Glucuronate N-(2-Formyl-3-Chlorophenyl) Anthranilic Acid (TLF_A_M3t)
   N-(2-Formyl-3-Chlorophenyl) Anthranilic Acid [extracellular space] -> N-(2-Formyl-3-Chlorophenyl) Anthranilic Acid [cytosol]
   Genes: 1156939.3.1315_58.peg

417. transport of D-Glucuronate Tolfenamic Acid M4A (TLF_A_M4At)
   Tolfenamic Acid M4A [extracellular space] -> Tolfenamic Acid M4A [cytosol]
   Genes: 1156939.3.1315_58.peg

418. transport of D-Glucuronate N-(2-Methyl-3- Chloro-4-Hydroxyphenyl)-Anthranilic Acid (TLF_A_M4t)
   N-(2-Methyl-3- Chloro-4-Hydroxyphenyl)-Anthranilic Acid [extracellular space] -> N-(2-Methyl-3- Chloro-4-Hydroxyphenyl)-Anthranilic Acid [cytosol]
   Genes: 1156939.3.1315_58.peg

419. transport of D-Glucuronate Tolfenamic Acid M5A (TLF_A_M5At)
   Tolfenamic Acid M5A [extracellular space] -> Tolfenamic Acid M5A [cytosol]
   Genes: 1156939.3.1315_58.peg

420. transport of D-Glucuronate Tolfenamic Acid M5B (TLF_A_M5Bt)
   Tolfenamic Acid M5B [extracellular space] -> Tolfenamic Acid M5B [cytosol]
   Genes: 1156939.3.1315_58.peg

421. transport of D-Glucuronate N-(2-Carboxy-3-Chlorophenyl)-Anthranilic Acid (TLF_A_M6t)
   N-(2-Carboxy-3-Chlorophenyl)-Anthranilic Acid [extracellular space] -> N-(2-Carboxy-3-Chlorophenyl)-Anthranilic Acid [cytosol]
   Genes: 1156939.3.1315_58.peg

422. transport of D-Glucuronate N-(2-Methyl-3-Chloro-4-Metoxyphenyl)-Anthranilic Acid (TLF_A_M9t)
   N-(2-Methyl-3-Chloro-4-Metoxyphenyl)-Anthranilic Acid [extracellular space] -> N-(2-Methyl-3-Chloro-4-Metoxyphenyl)-Anthranilic Acid [cytosol]
   Genes: 1156939.3.1315_58.peg

423. beta-glucuronidase reaction product export Tolfenamic Acid (TLF_Ate)
   Tolfenamic Acid [cytosol] -> Tolfenamic Acid [extracellular space]

424. transport of D-Glucuronate Telmisartan Glucuronide (TLMS_GLCt)
   Telmisartan Glucuronide [extracellular space] -> Telmisartan Glucuronide [cytosol]
   Genes: 1156939.3.1315_58.peg

425. beta-glucuronidase reaction product export Telmisartan (TLMSte)
   Telmisartan [cytosol] -> Telmisartan [extracellular space]

426. beta-glucuronidase reaction product export thiomethyl-conjugate-acetaminophen (TMACMPte)
   thiomethyl-conjugate-acetaminophen [cytosol] -> thiomethyl-conjugate-acetaminophen [extracellular space]

427. transport of D-Glucuronate Tolcapone N-Acetyl Amino Glucuronide (TOLCP_AC_GLCt)
   Tolcapone N-Acetyl Amino Glucuronide [extracellular space] -> Tolcapone N-Acetyl Amino Glucuronide [cytosol]
   Genes: 1156939.3.1315_58.peg

428. beta-glucuronidase reaction product export Tolcapone N-Acetyl Amino Metabolite (TOLCP_ACte)
   Tolcapone N-Acetyl Amino Metabolite [cytosol] -> Tolcapone N-Acetyl Amino Metabolite [extracellular space]

429. transport of D-Glucuronate Tolcapone Amine Glucuronide (TOLCP_AM_GLCt)
   Tolcapone Amine Glucuronide [extracellular space] -> Tolcapone Amine Glucuronide [cytosol]
   Genes: 1156939.3.1315_58.peg

430. beta-glucuronidase reaction product export Tolcapone Amine Derivative (TOLCP_AMte)
   Tolcapone Amine Derivative [cytosol] -> Tolcapone Amine Derivative [extracellular space]

431. transport of D-Glucuronate Tolcapone 3-Beta-D-Glucuronide (TOLCP_GLCt)
   Tolcapone 3-Beta-D-Glucuronide [extracellular space] -> Tolcapone 3-Beta-D-Glucuronide [cytosol]
   Genes: 1156939.3.1315_58.peg

432. beta-glucuronidase reaction product export Tolcapone?è (TOLCPte)
   Tolcapone [cytosol] -> Tolcapone [extracellular space]

433. beta-glucuronidase reaction product export Tempol Hydroxylamine (TPNOHte)
   Tempol Hydroxylamine [cytosol] -> Tempol Hydroxylamine [extracellular space]

434. transport of D-Glucuronate Tempol 1-O-Glucuronide And 4-O-Glucoside (TPNO_1GLC_4Gt)
   Tempol 1-O-Glucuronide And 4-O-Glucoside [extracellular space] -> Tempol 1-O-Glucuronide And 4-O-Glucoside [cytosol]
   Genes: 1156939.3.1315_58.peg

435. transport of D-Glucuronate Tempol 4-O-Glucuronide (TPNO_4GLCt)
   Tempol 4-O-Glucuronide [extracellular space] -> Tempol 4-O-Glucuronide [cytosol]
   Genes: 1156939.3.1315_58.peg

436. beta-glucuronidase reaction product export Tempol 4-O-Glucoside (TPNO_4Gte)
   Tempol 4-O-Glucoside [cytosol] -> Tempol 4-O-Glucoside [extracellular space]

437. trehalose transport via PEP:Pyr PTS (TREpts), EC 2.7.1.69
   Phosphoenolpyruvate [cytosol] + Trehalose [extracellular space] -> Pyruvate [cytosol] + alpha,alpha-Trehalose 6-phosphate [cytosol]
   Genes: WY5_RS111625 and WY5_RS114495 and WY5_RS111625 and unknown gene

438. L-tryptophan reversible transport via proton symport (TRPt2r)
   H+ [extracellular space] + L-tryptophan [extracellular space] <-> H+ [cytosol] + L-tryptophan [cytosol]

439. transport of D-Glucuronate thiomethyl-sulphoxide-acetaminophen-glucuronide (TSACMGLUCt)
   thiomethyl-sulphoxide-acetaminophen-glucuronide [extracellular space] -> thiomethyl-sulphoxide-acetaminophen-glucuronide [cytosol]
   Genes: 1156939.3.1315_58.peg

440. L-tyrosine reversible transport via proton symport (TYRt2r)
   H+ [extracellular space] + L-tyrosine [extracellular space] <-> H+ [cytosol] + L-tyrosine [cytosol]

441. uracil transport in via proton symport (URAt2)
   H+ [extracellular space] + uracil [extracellular space] -> H+ [cytosol] + uracil [cytosol]
   Genes: WY5_RS115875

442. L-valine transport via ABC system (VALabc)
   ATP [cytosol] + H2O [cytosol] + L-valine [extracellular space] -> ADP [cytosol] + H+ [cytosol] + phosphate [cytosol] + L-valine [cytosol]
   Genes: 1156939.3.540_22.peg or 1156939.3.541_23.peg or 1156939.3.542_26.peg or 1156939.3.543_25.peg or 1156939.3.544_24.peg

443. L-Valine Transport via Diffusion (Extracellular to Cytosol) (VALtec)
   L-valine [extracellular space] <-> L-valine [cytosol]
   Genes: 1156939.3.138_29.peg

444. L valine transport in via proton symport (VALt2)
   H+ [extracellular space] + L-valine [extracellular space] -> H+ [cytosol] + L-valine [cytosol]
   Genes: WY5_RS117550 or WY5_RS117920

445. L-Valine Transport in via Sodium Symport (VALt4)
   Sodium [extracellular space] + L-valine [extracellular space] -> Sodium [cytosol] + L-valine [cytosol]
   Genes: 1156939.3.488_27.peg

446. xanthine transport in via proton symport (XANt2)
   H+ [extracellular space] + Xanthine [extracellular space] -> H+ [cytosol] + Xanthine [cytosol]
   Genes: 1156939.3.958.peg

447. Transport of estriol-16-glucuronide (estriolup)
   16-Glucuronide-estriol [extracellular space] -> 16-Glucuronide-estriol [cytosol]
   Genes: 1156939.3.1315_58.peg

448. Major Facilitator(MFS) TCDB:2.A.1.14.6 (r2137)
   Chloride [extracellular space] <-> Chloride [cytosol]
   Genes: WY5_RS113350 or WY5_RS116055

449. Transport of 1,4-Dihydroxy-2-naphthoate, hypothetical reaction (tDHNA)
   1,4-Dihydroxy-2-naphthoate [extracellular space] <-> 1,4-Dihydroxy-2-naphthoate [cytosol]

450. cadmium transport out via antiport, reversible (CD2t6r)
   Cadmium [cytosol] + H+ [extracellular space] + potassium [extracellular space] <-> Cadmium [extracellular space] + H+ [cytosol] + potassium [cytosol]
   Genes: WY5_RS112735

451. potassium transport via uniport reversible (facilitated diffusion) (Kt1r)
   potassium [extracellular space] <-> potassium [cytosol]

452. potassium proton antiporter irreversible (Kt3)
   H+ [extracellular space] + potassium [cytosol] -> H+ [cytosol] + potassium [extracellular space]
   Genes: (WY5_RS117700 or WY5_RS117890) or (WY5_RS117895 or WY5_RS117695)

453. Zinc transport out via antiport (ZN2t4)
   H+ [extracellular space] + potassium [extracellular space] + Zinc [cytosol] <-> H+ [cytosol] + potassium [cytosol] + Zinc [extracellular space]
   Genes: WY5_RS112735

454. zinc transport via ABC system (ZNabc), EC 3.6.3.5
   ATP [cytosol] + H2O [cytosol] + Zinc [extracellular space] -> ADP [cytosol] + H+ [cytosol] + phosphate [cytosol] + Zinc [cytosol]
   Genes: WY5_RS111785 and unknown gene and WY5_RS111790

455. Copper transport via ABC system (Cuabc), EC 3.6.3.4
   ATP [cytosol] + Cu2+ [extracellular space] + H2O [cytosol] -> ADP [cytosol] + Cu2+ [cytosol] + H+ [cytosol] + phosphate [cytosol]
   Genes: WY5_RS111170

456. Copper export via ATPase (Cut1), EC 3.6.3, 3.6.3.4
   ATP [cytosol] + Cu2+ [cytosol] + H2O [cytosol] -> ADP [cytosol] + Cu2+ [extracellular space] + H+ [cytosol] + phosphate [cytosol]
   Genes: WY5_RS111170

457. transport of D-Glucuronate Hesperetin 3-O-Glucuronide (Aglycone Of Hesperidin) (HST_3_GLCt)
   Hesperetin 3-O-Glucuronide (Aglycone Of Hesperidin) [extracellular space] -> Hesperetin 3-O-Glucuronide (Aglycone Of Hesperidin) [cytosol]
   Genes: 1156939.3.1315_58.peg

458. beta-glucuronidase reaction product export Hesperetin 3-O-Glucuronide (Aglycone Of Hesperidin) (HST_3_GLCte)
   Hesperetin 3-O-Glucuronide (Aglycone Of Hesperidin) [cytosol] -> Hesperetin 3-O-Glucuronide (Aglycone Of Hesperidin) [extracellular space]

459. transport of D-Glucuronate Hesperetin 7-O-Glucuronide (Aglycone Of Hesperidin) (HST_7_GLCt)
   Hesperetin 7-O-Glucuronide (Aglycone Of Hesperidin) [extracellular space] -> Hesperetin 7-O-Glucuronide (Aglycone Of Hesperidin) [cytosol]
   Genes: 1156939.3.1315_58.peg

460. beta-glucuronidase reaction product export Hesperetin 7-O-Glucuronide (Aglycone Of Hesperidin) (HST_7_GLCte)
   Hesperetin 7-O-Glucuronide (Aglycone Of Hesperidin) [cytosol] -> Hesperetin 7-O-Glucuronide (Aglycone Of Hesperidin) [extracellular space]

461. magnesium transport via ABC system (MG2abc), EC 3.6.3.2
   ATP [cytosol] + H2O [cytosol] + magnesium [extracellular space] -> ADP [cytosol] + H+ [cytosol] + magnesium [cytosol] + phosphate [cytosol]

462. magnesium transport in/out via permease (no H+) (MGt5)
   magnesium [cytosol] <-> magnesium [extracellular space]
   Genes: (QOR44_RS04195 or WP_000812121.1) or (WY5_RS112890 or WY5_RS118245 or WY5_RS114760)

463. D-ribose transport out via ABC system (RIBABCte)
   ATP [cytosol] + H2O [cytosol] + D-ribose [cytosol] -> ADP [cytosol] + H+ [cytosol] + phosphate [cytosol] + D-ribose [extracellular space]
   Genes: WY5_RS112005 and WY5_RS112000 and WY5_RS112010 and WY5_RS111995

464. D-ribose transport via ABC system (RIBabc), EC 3.6.3.17
   ATP [cytosol] + H2O [cytosol] + D-ribose [extracellular space] -> ADP [cytosol] + H+ [cytosol] + phosphate [cytosol] + D-ribose [cytosol]
   Genes: WY5_RS111995 and WY5_RS112000 and WY5_RS112010 and WY5_RS112005

465. transport of D-Glucuronate N-(2-Methyl-3-Chloro-5-Hydroxyphenyl)-Anthranilic Acid (TLF_A_M5t)
   N-(2-Methyl-3-Chloro-5-Hydroxyphenyl)-Anthranilic Acid [extracellular space] -> N-(2-Methyl-3-Chloro-5-Hydroxyphenyl)-Anthranilic Acid [cytosol]
   Genes: 1156939.3.1315_58.peg

466. beta-glucuronidase reaction product export N-(2-Methyl-3-Chloro-5-Hydroxyphenyl)-Anthranilic Acid (TLF_A_M5te)
   N-(2-Methyl-3-Chloro-5-Hydroxyphenyl)-Anthranilic Acid [cytosol] -> N-(2-Methyl-3-Chloro-5-Hydroxyphenyl)-Anthranilic Acid [extracellular space]